Glutathione metabolism in Lactiplantibacillus plantarum
Subsystem of Lactobacillus plantarum strain RI-506 (Tjmoutinho/Lactobacillus), a genome-scale metabolic model of Lactiplantibacillus plantarum. It holds 5 reactions and 5 genes.
The model file names no subsystems; reactions are grouped by the subsystem or pathway that their identifiers have in BiGG, VMH, KEGG or MetaCyc, so a group may be only a fragment of its pathway.

- H2O + Cys-Gly ⇌ Glycine + L-Cysteine in the cytosol. L-cysteinylglycine dipeptidase (EC 3.4.11.1, 3.4.11.2, 3.4.11.23), encoded by 1590_._370_._peg_._1192 or 1590_._370_._peg_._840.
- ATP + Glycine + gamma-Glutamylcysteine → ADP + Phosphate + GSH + H+ in the cytosol. gamma-L-Glutamyl-L-cysteine:glycine ligase (ADP-forming) (EC 6.3.2.3), encoded by 1590_._370_._peg_._2975.
- H2O2 + 2 GSH → 2 H2O + Oxidized glutathione in the cytosol. Glutathione:hydrogen-peroxide oxidoreductase (EC 1.11.1.9), encoded by 1590_._370_._peg_._1170 or 1590_._370_._peg_._1170.
- 2 GSH + H2S2O3 ⇌ H+ + Sulfite + Oxidized glutathione + H2S in the cytosol. Thiosulfate:thiol sulfurtransferase (EC 2.8.1.3), encoded by 1590_._370_._peg_._1390.
- ATP + L-Glutamate + L-Cysteine → ADP + Phosphate + H+ + gamma-Glutamylcysteine in the cytosol. L-Glutamate:L-cysteine gamma-ligase (ADP-forming) (EC 6.3.2.2), encoded by 1590_._370_._peg_._2975.